Path2Models BMID000000142698: Ubiquinone and other terpenoid-quinone biosynthesis
Organism: Corynebacterium ulcerans 809
12 reactions and 10 genes.
The model assigns no subsystems; reactions are grouped by the KEGG pathway of their KEGG reaction, so a group may be only a fragment of its pathway. Arrows are two-way because the pipeline did not curate directions.

reaction | equation | compartment | EC | gene rule | PMID
4-(2-carboxyphenyl)-4-oxobutanoyl-CoA dehydratase (cyclizing) | H2O + 1,4-dihydroxy-2-naphthoyl-CoA(4-) ⇌ H(+) + 4-(2'-carboxyphenyl)-4-oxobutyryl-CoA | intracellular | 4.1.3.36 | CULC809_RS01745 [CULC809_00339] | -
O-Succinylbenzoate:CoA ligase (AMP-forming) | diphosphate(3-) + AMP + 4-(2'-carboxyphenyl)-4-oxobutyryl-CoA ⇌ CoA + 2-succinatobenzoate + ATP | intracellular | 6.2.1.26 | menE [CULC809_00338] | -
(1R,6R)-6-hydroxy-2-succinylcyclohexa-2,4-diene-1-carboxylate hydrolyase (2-succinylbenzoate-forming) | 2-succinatobenzoate + H2O ⇌ (1R,6R)-2-(3-carboxylatopropanoyl)-6-hydroxycyclohexa-2,4-diene-1-carboxylate | intracellular | 4.2.1.113 | CULC809_RS01760 [CULC809_00342] | -
chorismate hydroxymutase | chorismate(2-) ⇌ isochorismate(2-) | intracellular | 5.4.4.2, 5.4.99.6 | CULC809_RS04865 [CULC809_00951] | -
2-succinyl-5-enolpyruvyl-6-hydroxy-3-cyclohexene-1-carboxylate synthase | H(+) + 2-oxoglutarate + isochorismate(2-) ⇌ CO(2) + 2-succinyl-5-enolpyruvyl-6-hydroxy-3-cyclohexene-1-carboxylate | intracellular | 2.2.1.9 | menD [CULC809_00343] | -
all-trans-polyprenyl diphosphate:1,4-dihydroxy-2-naphthoate polyprenyltransferase | 1,4-dihydroxy-2-naphthoate + all-trans-Octaprenyl diphosphate ⇌ diphosphate(3-) + CO(2) + 2-Demethylmenaquinone | intracellular | 2.5.1.74 | CULC809_RS01735 [CULC809_00337] | -
S-adenosyl-L-methione:demethylmenaquinone methyltransferase | H(+) + S-adenosyl-L-homocysteine + Menaquinone ⇌ S-adenosyl-L-methionine + 2-Demethylmenaquinone | intracellular | 2.1.1.163 | CULC809_RS01780 [CULC809_00346] | -
R06859 | H(+) + Phylloquinone + S-adenosyl-L-homocysteine ⇌ S-adenosyl-L-methionine + demethylphylloquinone | intracellular | 2.1.1.163 | CULC809_RS01780 [CULC809_00346] | -
R06858 | 1,4-dihydroxy-2-naphthoate + Phytyl diphosphate ⇌ diphosphate(3-) + CO(2) + demethylphylloquinone | intracellular | 2.5.1.- | CULC809_RS01735 [CULC809_00337] | -
R08774 | S-adenosyl-L-homocysteine + 2-Polyprenyl-3-methyl-6-methoxy-1,4-benzoquinone ⇌ S-adenosyl-L-methionine + 2-Polyprenyl-6-methoxy-1,4-benzoquinone | intracellular | 2.1.1.201 | CULC809_RS01780 [CULC809_00346] | -
methyltransferase | H(+) + S-adenosyl-L-homocysteine + 2-Octaprenyl-3-methyl-6-methoxy-1,4-benzoquinone ⇌ S-adenosyl-L-methionine + 6-methoxy-2-octaprenyl-1,4-benzoquinone | intracellular | 2.1.1.163, 2.1.1.201 | CULC809_RS01780 [CULC809_00346] | -
L-tyrosine:2-oxoglutarate aminotransferase | 2-oxoglutarate + L-tyrosine zwitterion ⇌ 3-(4-hydroxyphenyl)pyruvate + L-glutamate | intracellular | 2.6.1.1, 2.6.1.5, 2.6.1.57, 2.6.1.9 | hisC [CULC809_00168] or CULC809_RS07510 [CULC809_01464] or cobC [CULC809_01576] | -

Genes: CULC809_RS01745, menE, CULC809_RS01760, menD, CULC809_RS04865, CULC809_RS01780, CULC809_RS01735, hisC, CULC809_RS07510, cobC